gallate degradation III (anaerobic) in an organism or community that the file does not name
Subsystem of GCA_023347275.1 (dienerlab/2026_strain_course), a genome-scale metabolic model of an organism or community that the file does not name. It holds 8 reactions and 6 genes.

reaction | equation | compartment | EC | gene rule | PMID
rxn00225_c0: ATP:acetate phosphotransferase | ATP + Acetate ⇌ ADP + Acetylphosphate | cytosol | 2.7.2.1 | CP094468_1_2254 | -
rxn00173_c0: acetyl-CoA:phosphate acetyltransferase | Phosphate + Acetyl-CoA ⇌ CoA + Acetylphosphate | cytosol | 2.3.1.8 | CP094468_1_1700 | -
rxn00985_c0: ATP:propanoate phosphotransferase | ATP + Propionate ⇌ ADP + Propionyl phosphate | cytosol | 2.7.2.15, 2.7.2.1 | CP094468_1_2254 | -
rxn02167_c0: (S)-3-Hydroxybutanoyl-CoA hydro-lyase | (S)-3-Hydroxybutyryl-CoA ⇌ H2O + Crotonyl-CoA | cytosol | 4.2.1.150 | CP094468_1_798 | -
rxn02168_c0: (3R)-3-Hydroxybutanoyl-CoA hydro-lyase | (R)-3-Hydroxybutanoyl-CoA ⇌ H2O + Crotonyl-CoA | cytosol | 4.2.1.150 | CP094468_1_798 | -
rxn03874_c0: rxn03874 | H2O + H+ + Crotonyl-CoA ⇌ 3-Hydroxybutanoyl-CoA | cytosol | 4.2.1.150 | CP094468_1_798 | -
rxn90001_c0: Butyryl-CoA dehydrogenase (Etf complex) | 2 NADH + Crotonyl-CoA + 2 Oxidizedferredoxin → 2 NAD + Butyryl-CoA + 2 Reducedferredoxin | cytosol | 1.3.1.109 | CP094468_1_801 or CP094468_1_802 | -
rxn00875_c0: Butanoyl-CoA:acetate CoA-transferase | Acetate + Butyryl-CoA ⇌ Acetyl-CoA + Butyrate | cytosol | 2.8.3.8 | CP094468_1_795 | -

Genes: CP094468_1_1700, CP094468_1_2254, CP094468_1_795, CP094468_1_798, CP094468_1_801, CP094468_1_802